One subsystem of A. rectalis H1 (complicatedZ/CGP), a genome-scale metabolic model of an organism or community that the file does not name: 30 reactions and 21 genes.
The model file names no subsystems; reactions are grouped by the subsystem or pathway that their identifiers have in BiGG, VMH, KEGG or MetaCyc, so a group may be only a fragment of its pathway.

1. porphobilinogen:(4-[2-carboxyethyl]-3-[carboxymethyl]pyrrol-2-yl)methyltransferase (hydrolysing), EC 2.5.1.61, 4.3.1.8
   H2O + 4 Porphobilinogen => 4 NH3 + Hydroxymethylbilane  (cytosol)
   Genes: GPLKCEIE_01081

2. Hydroxymethylbilane hydro-lyase(cyclizing), EC 4.2.1.75
   Hydroxymethylbilane <=> H2O + UroporphyrinogenIII  (cytosol)
   Genes: GPLKCEIE_01082

3. ATP:cob(I)yrinic acid-a,c-diamide Cobeta-adenosyltransferase, EC 2.5.1.17
   ATP + H+ + Cob(I)yrinate diamide => Triphosphate + Adenosyl cobyrinate diamide  (cytosol)
   Genes: GPLKCEIE_02779

4. adenosylcobyric acid synthase (glutamine-hydrolysing), EC 6.3.5.10
   4 H2O + 4 ATP + 4 L-Glutamine + Adenosyl cobyrinate diamide => 4 ADP + 4 Phosphate + 4 L-Glutamate + 4 H+ + Adenosylcobyric acid  (cytosol)
   Genes: GPLKCEIE_02219

5. L-Glutamate:tRNA(Glu) ligase (AMP-forming), EC 6.1.1.17, 6.1.1.24
   ATP + L-Glutamate + tRNA-Glu => PPi + AMP + H+ + L-Glutamyl-tRNA-Glu  (cytosol)
   Genes: GPLKCEIE_02111 or GPLKCEIE_02111

6. adenosylcobyric acid:(R)-1-aminopropan-2-yl phosphate ligase, EC 6.3.1.10
   ATP + (R)-1-Aminopropan-2-yl phosphate + Adenosylcobyric acid => ADP + Phosphate + H+ + Adenosyl cobinamide phosphate  (cytosol)
   Genes: GPLKCEIE_02213

7. Adenosyl cobinamide phosphate guanyltransferase, EC 2.7.7.62
   GTP + Adenosyl cobinamide phosphate => PPi + H+ + Adenosylcobinamide-GDP  (cytosol)
   Genes: GPLKCEIE_02217

8. Adenosylcobalamin 5'-phosphate synthase, EC 2.7.8.26
   alpha-Ribazole + Adenosylcobinamide-GDP <=> H+ + GMP + Calomide  (cytosol)
   Genes: GPLKCEIE_02216

9. adenosylcobyric acid:(R)-1-aminopropan-2-ol ligase (ADP-forming), EC 6.3.1.10
   ATP + 1-Aminopropan-2-ol + Adenosylcobyric acid => ADP + Phosphate + H+ + Adenosyl cobinamide  (cytosol)
   Genes: GPLKCEIE_02213

10. Adenosyl cobinamide kinase, EC 2.7.1.156
   ATP + Adenosyl cobinamide => ADP + H+ + Adenosyl cobinamide phosphate  (cytosol)
   Genes: GPLKCEIE_02217

11. rxn04413, EC 2.7.1.156
   GTP + Adenosyl cobinamide => GDP + H+ + Adenosyl cobinamide phosphate  (cytosol)
   Genes: GPLKCEIE_02217

12. S-Adenosyl-L-methionine:uroporphyrin-III C-methyltransferase, EC 1.3.1.76
   NAD + Precorrin 2 <=> NADH + 2 H+ + Sirohydrochlorin  (cytosol)
   Genes: GPLKCEIE_01080

13. sirohydrochlorin cobalt-lyase, EC 4.99.1.3
   Co2+ + Sirohydrochlorin <=> 2 H+ + Cobalt-precorrin 2  (cytosol)
   Genes: GPLKCEIE_02224

14. S-adenosyl-L-methionine:cobalt-factor-II C20-methyltransferase, EC 2.1.1.151
   S-Adenosyl-L-methionine + Cobalt-precorrin 2 <=> S-Adenosyl-homocysteine + H+ + Cobalt-factor III  (cytosol)
   Genes: GPLKCEIE_01283

15. cobalt-precorrin-4 methyltransferase, EC 2.1.1.133
   S-Adenosyl-L-methionine + Cobalt-precorrin 4 <=> S-Adenosyl-homocysteine + H+ + Cobalt-precorrin 5  (cytosol)
   Genes: GPLKCEIE_02209

16. S-adenosyl-L-methionine:cobalt-precorrin-5B (C1)-methyltransferase, EC 2.1.1.195
   S-Adenosyl-L-methionine + Cobalt-precorrin 5B <=> S-Adenosyl-homocysteine + H+ + Cobalt-precorrin 6  (cytosol)
   Genes: GPLKCEIE_02210

17. precorrin-3B C17-methyltransferase, EC 2.1.1.131
   S-Adenosyl-L-methionine + Cobalt-precorrin 3 <=> S-Adenosyl-homocysteine + Cobalt-precorrin 4  (cytosol)
   Genes: GPLKCEIE_02207

18. rxn07588, EC 2.1.1.-, 2.1.1.132
   S-Adenosyl-L-methionine + Cobalt-precorrin 6B <=> S-Adenosyl-homocysteine + H+ + Cobalt-precorrin 7  (cytosol)
   Genes: GPLKCEIE_02206

19. S-adenosyl-L-methionine:cobalt-precorrin-7 C5-methyltransferase, EC 2.1.1.289
   S-Adenosyl-L-methionine + Cobalt-precorrin 7 <=> S-Adenosyl-homocysteine + H+ + Cobalt-precorrin 8  (cytosol)
   Genes: GPLKCEIE_02206

20. precorrin-8X methylmutase, EC 5.4.1.2, 5.4.99.60
   2 H+ + Cobalt-precorrin 8 <=> Cobyrinate  (cytosol)
   Genes: GPLKCEIE_02211

21. cobyrinate:L-glutamine amido-ligase (ADP-forming), EC 6.3.5.11
   2 H2O + 2 ATP + 2 L-Glutamine + Cobyrinate => 2 ADP + 2 Phosphate + 2 L-Glutamate + 2 H+ + Cob(II)yrinate diamide  (cytosol)
   Genes: GPLKCEIE_02205

22. S-adenosyl-L-methionine:precorrin-7 C15-methyltransferase (C-12-decarboxylating), EC 2.1.1.196
   S-Adenosyl-L-methionine + Cobalt-precorrin 7 => CO2 + S-Adenosyl-homocysteine + Cobalt-precorrin 8  (cytosol)
   Genes: GPLKCEIE_02206

23. precorrin-6A reductase, EC 1.3.1.54
   NADPH + H+ + Cobalt-precorrin 6 <=> NADP + Cobalt-precorrin 6B  (cytosol)
   Genes: GPLKCEIE_02206

24. cobalt-precorrin 5A acylhydrolase, EC 3.7.1.12
   H2O + Cobalt-precorrin 5 <=> Acetaldehyde + Cobalt-precorrin 5B  (cytosol)
   Genes: GPLKCEIE_02208

25. S-Adenosyl-L-methionine:uroporphyrin-III C-methyltransferase, EC 4.99.1.4
   2 H+ + Siroheme <=> Sirohydrochlorin + Fe2+  (cytosol)
   Genes: GPLKCEIE_01080

26. L-threonine-O-3-phosphate carboxy-lyase, EC 4.1.1.81
   H+ + L-Threonine phosphate => CO2 + (R)-1-Aminopropan-2-yl phosphate  (cytosol)
   Genes: GPLKCEIE_02212

27. ATP:cobinamide Cobeta-adenosyltransferase, EC 2.5.1.17
   ATP + H+ + Cobinamide => Triphosphate + Adenosyl cobinamide  (cytosol)
   Genes: GPLKCEIE_02779

28. ATP:cob(I)alamin Co-beta-adenosyltransferase, EC 2.5.1.17
   ATP + Cbl => Calomide + Triphosphate  (cytosol)
   Genes: GPLKCEIE_02779

29. Nicotinate-nucleotide:dimethylbenzimidazole phospho-D-ribosyltransferase, EC 2.4.2.21
   Nicotinate ribonucleotide + Dimethylbenzimidazole <=> H+ + Niacin + alpha-Ribazole 5'-phosphate  (cytosol)
   Genes: GPLKCEIE_02218

30. alpha-ribazole 5-phosphate phosphatase, EC 3.1.3.73
   H2O + alpha-Ribazole 5'-phosphate => Phosphate + alpha-Ribazole  (cytosol)
   Genes: GPLKCEIE_02214

Subsystem: Porphyrin and chlorophyll metabolism